AUG15_reduced_model_CF_WT_P6_Bio143 (LewisLabUCSD/iCHO3K), a genome-scale metabolic model of an organism or community that the file does not name: subsystems with one or two reactions

1. GAUGE-R00648
   proton + h2o + o2 + l-methionine ⇌ ammonium + hydrogen peroxide + 4-methylthio-2-oxobutanoate  (cytosol)
   Genes: LOC100753207 or Znf692 or Il4i1
Subsystem: METHIONINE METABOLISM

1. ribitol 5-phosphate dehydrogenase
   proton + nicotinamide adenine dinucleotide - reduced + d-ribulose 5-phosphate(2-) ⇌ nicotinamide adenine dinucleotide + d-ribitol 5-phosphate  (cytosol)
2. xylitol reductase, EC 1.1.1.21, 1.1.1.307
   nicotinamide adenine dinucleotide phosphate + xylitol c5h12o5 → proton + nicotinamide adenine dinucleotide phosphate - reduced + aldehydo-d-xylose  (cytosol)
   Genes: Akr1b1 or Akr1b8
Subsystem: PENTOSE AND GLUCURONATE INTERCONVERSIONS

1. Hyaluronidase
   4 h2o + hyaluronan → 2 n-acetyl-d-glucosamine + 2 d-glucuronate  (lysosome)
   Genes: Hyal4 or Hyal3 or Hyal2 or Hyal1
2. Hyaluronidase, extracellular
   4 h2o + hyaluronan → 2 n-acetyl-d-glucosamine + 2 d-glucuronate  (extracellular space)
   Genes: Hyal4 or Hyal3 or Hyal2 or Hyal1
Subsystem: GLYCAN AND GLYCOSAMINOGLYCAN METABOLISM

1. dehydroascorbate reductase
   nicotinamide adenine dinucleotide phosphate - reduced + dehydroascorbate → nicotinamide adenine dinucleotide phosphate + l-ascorbate  (cytosol)
   Genes: Glrx or Glrx2 or Gsto1
2. Glutathione dehydrogenase (dehydroascorbate reductase), EC 1.8.5.1
   2 reduced glutathione + dehydroascorbate → oxidized glutathione + l-ascorbate  (cytosol)
   Genes: Gsto1
Subsystem: ASCORBATE AND ALDARATE METABOLISM

1. GapFill-R04681
   nicotinamide adenine dinucleotide + estriol c ⇌ proton + nicotinamide adenine dinucleotide - reduced + 16alpha-hydroxyestrone  (cytosol)
   Genes: Hsd17b1 or Hsd17b12 or Hsd17b2 or LOC100762147 or Hsd17b8 or Hsd17b7
2. RE2235, EC 1.14.13.-, 1.14.14.1
   proton + o2 + nicotinamide adenine dinucleotide phosphate - reduced + estrone cytosol → h2o + nicotinamide adenine dinucleotide phosphate + 16alpha-hydroxyestrone  (cytosol)
   Genes: LOC100751269
Subsystem: ANDROGEN AND ESTROGEN SYNTHESIS AND METABOLISM

1. N-(omega)-Hydroxyarginine,NADPH:oxygen oxidoreductase (nitric-oxide-forming)
   o2 + 2 n-(omega)-hydroxyarginine ⇌ 2 l-citrulline + 2 nitric oxide  (cytosol)
   Genes: LOC100752211 or LOC103158988 or LOC100773531
Subsystem: AMINO ACID DERIVATIVE

1. 3-mercaptopyruvate sulfurtransferase
   proton + sulfite + mercaptopyruvate → pyruvate + hydroxidodioxidosulfidosulfate(1-)  (cytosol)
   Genes: Mpst
Subsystem: CYSTEINE METABOLISM

1. pyruvate peroxisomal transport via proton symport
   proton [cytosol] + pyruvate [cytosol] ⇌ pyruvate [peroxisome] + proton [peroxisome]
   Genes: Slc16a1 or Slc16a7
Subsystem: D-ALANINE METABOLISM

1. GapFill-R03599
   ferrocytochrome c [mitochondrion] + selenocysteine [cytosol] ⇌ l-alanine [cytosol] + ferricytochrome c [mitochondrion] + selenide [cytosol]
2. selenocysteine lyase
   pyridoxine 5'-phosphate + selenocysteine → proton + l-alanine + pyridoxal 5'-phosphate + selenide  (cytosol)
   Genes: Scly
Subsystem: SELENOAMINO ACID METABOLISM

1. Protein Degradation
   43 h2o + 43 atp c10h12n5o13p3 + mitoapo-acp → 3 l-alanine + 3 glycine + l-asparagine + 13 l-aspartate(1-) + 9 l-glutamate(1-) + l-argininium(1+) + 5 l-proline + 43 adp c10h12n5o10p2 + 43 phosphate + 3 l-glutamine + 3 l-serine + l-threonine + l-cysteine + 5 l-methionine + 3 l-phenylalanine + 4 l-tyrosine + 8 l-isoleucine + 10 l-leucine + 7 l-lysinium(1+) + 6 l-valine + l-histidine  (mitochondrion)
Subsystem: PROTEIN DEGRADATION

1. Beta oxidation of long chain fatty acid (odd chain)
   h2o + coenzyme a + nicotinamide adenine dinucleotide + flavin adenine dinucleotide oxidized + pentadecanoyl coenzyme a → acetyl-coa + proton + nicotinamide adenine dinucleotide - reduced + flavin adenine dinucleotide reduced + c13:0 fatty acyl-coa  (mitochondrion)
   Genes: Acadvl and Hadha and Hadhb
Subsystem: FATTY ACID OXIDATION